Benzoate degradation in Clostridioides difficile 630
Subsystem of 272563.120 (emmamglass/PATHGENN), a genome-scale metabolic model of Clostridioides difficile 630. It holds 5 reactions and 10 genes.
The model file names no subsystems; reactions are grouped by the subsystem or pathway that their identifiers have in BiGG, VMH, KEGG or MetaCyc, so a group may be only a fragment of its pathway.
Gene identifiers with a prefix, such as mhu:Mhun_2735, appear to be sequence matches in KEGG and can belong to other species.

1. 4-Carboxymuconolactone carboxy-lyase, EC 4.1.1.44
   4-Carboxymuconolactone + H+ → 3-oxoadipate-enol-lactone + CO2  (cytosol)
   Genes: mhu:Mhun_2735 or rsc:RCFBP_11121

2. 4-Carboxymethylbut-3-en-4-olide enol-lactonohydrolase, EC 3.1.1.24
   3-oxoadipate-enol-lactone + H2O ⇌ 3-Oxoadipate + H+  (cytosol)
   Genes: fsu:Fisuc_1824 or prt:AUC31_05655 or play:DNR44_016215 or bcl:ABC1120 or hru:Halru_2066

3. 2,5-Dihydro-5-oxofuran-2-acetate lyase (decyclizing), EC 5.5.1.1
   cis,cis-Muconate + H+ ⇌ (+)-Muconolactone  (cytosol)
   Genes: psuu:Psuf_018500

4. (S)-3-Hydroxybutanoyl-CoA:NADP+ oxidoreductase, EC 1.1.1.157
   NADPH + H+ + Acetoacetyl-CoA ⇌ NADP + (S)-3-Hydroxybutyryl-CoA  (cytosol)
   Genes: cdf:CD630_10580

5. 2-Hydroxymuconate-Semialdehyde Formylhydrolase, EC 3.7.1.9
   2-Hydroxymuconic semialdehyde + H2O → Formate + H+ + Oxopent-4-enoate  (cytosol)
   Genes: pnp:IJ22_48610